904144.3 (emmamglass/Gardnerella_Pangenome): Tyrosine metabolism
Organism: Gardnerella greenwoodii 101
5 reactions and 4 genes.
The model file names no subsystems; reactions are grouped by the subsystem or pathway that their identifiers have in BiGG, VMH, KEGG or MetaCyc, so a group may be only a fragment of its pathway.
Gene identifiers with a prefix, such as aad:TC41_0457, appear to be sequence matches in KEGG and can belong to other species.

1. 5-Oxopent-3-ene-1,2,5-tricarboxylate carboxy-lyase (rxn03041_c), EC 4.1.1.68
   5-Carboxy-2-oxohept-3-enedioate + H+ => 2-Hydroxyhepta-2,4-dienedioate + CO2  (cytosol)
   Genes: aad:TC41_0457

2. rxn02885 (rxn02885_c), EC 5.3.2.M1, 5.3.3.-
   2-Oxohept-3-enedioate <=> 2-Hydroxyhepta-2,4-dienedioate  (cytosol)
   Genes: aad:TC41_0457

3. 3-(4-Hydroxyphenyl)pyruvate keto-enol-isomerase (rxn02397_c), EC 5.3.2.1
   p-hydroxyphenylpyruvate => 4-Hydroxy-enol-phenylpyruvate  (cytosol)
   Genes: tee:Tel_09965

4. 3,4-Dihydroxy-L-Phenylalanine:Oxygen 4,5-Oxidoreductase (Recyclizing) (rxn01494_c), EC 1.13.11.-, 1.13.11.29
   L-Dopa + O2 => 4-(L-Alanin-3-yl)-2-hydroxy-cis,cis-muconate 6-semialdehyde + H+  (cytosol)
   Genes: mtv:RVBD_0781

5. 3,4-Dihydroxyphenylglycolaldehyde Reductase (rxn38318_c), EC 1.1.1.1
   3,4-Dihydroxymandelaldehyde + NADH + H+ <=> 3,4-Dihydroxyphenylethyleneglycol + NAD  (cytosol)
   Genes: gva:HMPREF0424_0254

Genes: aad:TC41_0457, tee:Tel_09965, mtv:RVBD_0781, gva:HMPREF0424_0254